Citric Acid Cycle in Caecibacter massiliensis Marseille P2974
Subsystem of EMBL GEMs Caecibacter massiliensis Marseille P2974, a genome-scale metabolic model of Caecibacter massiliensis Marseille P2974. It holds 7 reactions and 5 genes.
The model file names no subsystems; reactions are grouped by the subsystem or pathway that their identifiers have in BiGG, VMH, KEGG or MetaCyc, so a group may be only a fragment of its pathway.

1. Oxoglutarate dehydrogenase (dihydrolipoamide S-succinyltransferase) (AKGDb), EC 2.3.1.61
   Coenzyme A + S Succinyldihydrolipoamide -> Succinyl-CoA + Dihydrolipoamide  (cytosol)
   Genes: WP_075581900.1

2. Citrate synthase (CS), EC 2.3.3.3
   Acetyl-CoA + H2O + Oxaloacetate -> Citrate + Coenzyme A + H+  (cytosol)
   Genes: WP_059076213.1

3. Aconitase (ACONT), EC 4.2.1.3
   Citrate <-> Isocitrate  (cytosol)
   Genes: WP_075581704.1

4. Aconitase (half-reaction B, Isocitrate hydro-lyase) (ACONTb), EC 4.2.1.3
   Cis-Aconitate + H2O <-> Isocitrate  (cytosol)
   Genes: WP_075581704.1

5. Aconitase (half-reaction A, Citrate hydro-lyase) (ACONTa), EC 4.2.1.3
   Citrate <-> Cis-Aconitate + H2O  (cytosol)
   Genes: WP_075581704.1

6. Fumarase (FUM), EC 4.2.1.2
   Fumarate + H2O <-> L-Malate  (cytosol)
   Genes: WP_075581235.1

7. Succinate dehydrogenase (SUCD1), EC 1.3.5.1
   Flavin adenine dinucleotide reduced + Fumarate -> Flavin adenine dinucleotide oxidized + Succinate  (cytosol)
   Genes: WP_059076254.1